A KEGG organism pathway
Organism: Staphylococcus aureus subsp. aureus MSSA476 (MSSA) (Prokaryotes > Bacteria > Bacilli > Staphylococcus)
Genes are placed on KEGG's reference pathway by orthology. The organism may not use every step.

Reaction sequence 1
(1) D-Ribulose 5-phosphate + Formaldehyde <=> D-arabino-Hex-3-ulose 6-phosphate (R05338, EC 4.1.2.43). Catalysed by 3-hexulose-6-phosphate synthase: SAS0528.
(2) D-arabino-Hex-3-ulose 6-phosphate <=> D-Fructose 6-phosphate (R05339, EC 5.3.1.27). Catalysed by 6-phospho-3-hexuloisomerase: SAS0529.
(3) D-Fructose 6-phosphate => D-Fructose 1,6-bisphosphate. ATP + D-Fructose 6-phosphate <=> ADP + D-Fructose 1,6-bisphosphate (R00756, EC 2.7.1.11). Catalysed by 6-phosphofructokinase 1: SAS1626.
(4) D-Fructose 1,6-bisphosphate <=> D-Glyceraldehyde 3-phosphate. D-Fructose 1,6-bisphosphate <=> Glycerone phosphate + D-Glyceraldehyde 3-phosphate (R01068, EC 4.1.2.13). Catalysed by fructose-bisphosphate aldolase, class I: SAS2491; fructose-bisphosphate aldolase, class II: SAS2028.

Further reactions
* Glycine => L-Serine. 5,10-Methylenetetrahydrofolate + Glycine + H2O <=> Tetrahydrofolate + L-Serine (R00945, EC 2.1.2.1). Catalysed by glycine hydroxymethyltransferase: SAS2016.
* 2-Phospho-D-glycerate <=> Phosphoenolpyruvate. 2-Phospho-D-glycerate <=> Phosphoenolpyruvate + H2O (R00658, EC 4.2.1.11). Catalysed by enolase 1/2/3: SAS0742.
* Acetate <=> Acetyl phosphate. ATP + Acetate <=> ADP + Acetyl phosphate (R00315, EC 2.7.2.1). Catalysed by acetate kinase: SAS1638.
* Acetyl phosphate <=> Acetyl-CoA. Acetyl-CoA + Orthophosphate <=> CoA + Acetyl phosphate (R00230, EC 2.3.1.8). Catalysed by phosphate acetyltransferase: SAS0547.
* Acetate <=> Acetyl-CoA. ATP + Acetate + CoA <=> AMP + Diphosphate + Acetyl-CoA (R00235, EC 6.2.1.1). Catalysed by acetyl-CoA synthetase: SAS1659, SAS2494.
* D-Fructose 1,6-bisphosphate => D-Fructose 6-phosphate. D-Fructose 1,6-bisphosphate + H2O <=> D-Fructose 6-phosphate + Orthophosphate (R00762, EC 3.1.3.11). Catalysed by fructose-1,6-bisphosphatase III: SAS2401.
* 3-Phospho-D-glycerate => 3-Phosphonooxypyruvate. 3-Phospho-D-glycerate + NAD+ <=> 3-Phosphonooxypyruvate + NADH + H+ (R01513, EC 1.1.1.95). Catalysed by D-3-phosphoglycerate dehydrogenase / 2-oxoglutarate reductase: SAS1650.
* L-Serine => 5,10-Methylenetetrahydromethanopterin. L-Serine + 5,6,7,8-Tetrahydromethanopterin <=> 5,10-Methylenetetrahydromethanopterin + Glycine + H2O (R09099, EC 2.1.2.1). Catalysed by glycine hydroxymethyltransferase: SAS2016.
* 2-Phospho-D-glycerate <=> 3-Phospho-D-glycerate (R01518, EC 5.4.2.11, 5.4.2.12). Catalysed by 2,3-bisphosphoglycerate-dependent phosphoglycerate mutase: SAS0353, SAS2307; 2,3-bisphosphoglycerate-independent phosphoglycerate mutase: SAS0741.
* Formate => CO2. Formate + NAD+ <=> H+ + CO2 + NADH (R00519, EC 1.17.1.9). Catalysed by formate dehydrogenase: SAS0152; formate dehydrogenase major subunit: SAS2201.

Name of this pathway: Methane metabolism - Staphylococcus aureus subsp. aureus MSSA476 (MSSA)
KEGG pathway sas00680
Class: Metabolism > Energy metabolism

Methane is metabolized principally by methanotrophs and methanogens in the global carbon cycle. Methanotrophs consume methane as the only source of carbon, while methanogens produce methane as a metabolic byproduct. Methylotrophs, which are microorganisms that can obtain energy for growth by oxidizing one-carbon compounds, such as methanol and methane, are situated between methanotrophs and methanogens. Methanogens can obtain energy for growth by converting a limited number of substrates to methane under anaerobic conditions. Three types of methanogenic pathways are known: CO2 to methane, methanol to methane, and acetate to methane. Methanogens use 2-mercaptoethanesulfonate (CoM; coenzyme M) as the terminal methyl carrier in methanogenesis and have four enzymes for CoM biosynthesis. Coenzyme B-Coenzyme M heterodisulfide reductase (Hdr), requiring for the final reaction steps of methanogenic pathway, is divided into two types: cytoplasmic HdrABC in most methanogens and membrane-bound HdrED in Methanosarcina species. In methanotrophs and methyltrophs methane is oxidized to form formaldehyde, which is at the diverging point for further oxidation to CO2 for energy source and assimilation for biosynthesis. There are three pathways that convert formaldehyde to C2 or C3 compounds: serine pathway, ribulose monophosphate pathway, and xylulose monophosphate pathway. The first two pathways are found in prokaryotes and the third is found in yeast. As a special case of methylotrophs, various amines can be used as carbon sources in trimethylamine metabolism.

Modules complete in this genome
* Formaldehyde assimilation, ribulose monophosphate pathway (M00345)
